Primary bile acid biosynthesis in Parabacteroides sp. ASF519
Subsystem of Parabacteroides_sp__ASF519_SEED_model (gregmedlock/bagm), a genome-scale metabolic model of Parabacteroides sp. ASF519. It holds 6 reactions and 5 genes.
The model file names no subsystems; reactions are grouped by the subsystem or pathway that their identifiers have in BiGG, VMH, KEGG or MetaCyc, so a group may be only a fragment of its pathway.

1. chenodeoxycholoyltaurine amidohydrolase (rxn02796_c0), EC 3.5.1.24, 3.5.1.74
   H2O + Taurochenodeoxycholate ⇌ Taurine + Chenodiol  (cytosol_0)
   Genes: fig|1235803.3.peg.174 or fig|1235803.3.peg.906

2. Taurocholate amidohydrolase (rxn02015_c0), EC 3.5.1.24
   H2O + Taurocholate ⇌ Taurine + Cholate  (cytosol_0)
   Genes: fig|1235803.3.peg.174 or fig|1235803.3.peg.906

3. Glycocholate amidohydrolase (rxn04068_c0), EC 3.5.1.24
   H2O + Glycocholate ⇌ Glycine + Cholate  (cytosol_0)
   Genes: fig|1235803.3.peg.906 or fig|1235803.3.peg.174

4. Glycochenodeoxycholate amidohydrolase (rxn02795_c0), EC 3.5.1.24
   H2O + Glycochenodeoxycholate ⇌ Glycine + Chenodiol  (cytosol_0)
   Genes: fig|1235803.3.peg.174 or fig|1235803.3.peg.906

5. 3alpha 7alpha 12alpha trihydroxy 5beta cholanoyl CoA propanoyl CoA C acyltransferase (rxn02639_c0), EC 2.3.1.176
   Propionyl-CoA + Choloyl-CoA ⇌ CoA + 3alpha,7alpha,12alpha-Trihydroxy-5beta-24-oxocholestanoyl-CoA  (cytosol_0)
   Genes: fig|1235803.3.peg.442 or fig|1235803.3.peg.759 or fig|1235803.3.peg.5502

6. Propanoyl-CoA:acetyl-CoA C-acyltransferase (rxn14138_c0), EC 2.3.1.176
   Propionyl-CoA + Chenodeoxycholoyl-CoA ⇌ CoA + 3alpha,7alpha-Dihydroxy-5beta-24-oxocholestanoyl-CoA  (cytosol_0)
   Genes: fig|1235803.3.peg.442 or fig|1235803.3.peg.5502 or fig|1235803.3.peg.759

Genes: fig|1235803.3.peg.174, fig|1235803.3.peg.906, fig|1235803.3.peg.442, fig|1235803.3.peg.759, fig|1235803.3.peg.5502